AGORA2 Enterococcus faecium E1576: Fructose and mannose metabolism
Organism: Enterococcus faecium E1576
12 reactions and 13 genes.

1. D-Fructose 1-Phosphate D-Glyceraldehyde-3-Phosphate-Lyase (FBA2), EC 4.1.2.13
   D-Fructose 1-phosphate <-> Dihydroxyacetone phosphate + D-Glyceraldehyde  (cytosol)
   Genes: OIA_RS16280 or OIA_RS11215

2. Rhamnulose-1-phosphate aldolase (RMPA), EC 4.1.2.19
   L-Rhamnulose 1-phosphate <-> Dihydroxyacetone phosphate + (S)-lactaldehyde  (cytosol)
   Genes: OIA_RS10710

3. Hexokinase (D-Mannose:ATP) (HEX4), EC 2.7.1.1, 2.7.1.7
   ATP + D-Mannose -> ADP + H+ + D-Mannose 6-phosphate  (cytosol)

4. Mannose-6-Phosphate Isomerase (MAN6PI), EC 5.3.1.8
   D-Mannose 6-phosphate <-> D-Fructose 6-phosphate  (cytosol)
   Genes: OIA_RS14725

5. D-Fructose-6-phosphate D-erythrose-4-phosphate-lyase (F6PE4PL), EC 4.1.2.22
   D-Fructose 6-phosphate + phosphate -> Acetyl phosphate + D-Erythrose 4-phosphate + H2O  (cytosol)
   Genes: OIA_RS07940

6. mannitol-1-phosphate 5-dehydrogenase (M1PD), EC 1.1.1.17
   D-Mannitol 1-phosphate + NAD+ <-> D-Fructose 6-phosphate + H+ + NADH  (cytosol)
   Genes: OIA_RS14770 or OIA_RS12005

7. sorbitol-6-phosphate dehydrogenase (SBTPD), EC 1.1.1.140
   NAD+ + D-Sorbitol 6-phosphate <-> D-Fructose 6-phosphate + H+ + NADH  (cytosol)
   Genes: OIA_RS08670

8. Phosphomannomutase (PMANM), EC 5.4.2.8
   D-Mannose 1-phosphate <-> D-Mannose 6-phosphate  (cytosol)
   Genes: OIA_RS17730

9. Hexokinase (D-Fructose:ATP) (HEX7), EC 2.7.1.1, 2.7.1.4
   ATP + D-Fructose -> ADP + D-Fructose 6-phosphate + H+  (cytosol)

10. Alpha-galactosidase (EC 3.2.1.22) (MANA4)
   H2O + mannotriose (beta-1,4) <-> D-Galactose + Melibiose  (cytosol)
   Genes: OIA_RS08275 or OIA_RS08270

11. L-rhamnose isomerase (RMI), EC 5.3.1.14
   L-Rhamnose <-> L-Rhamnulose  (cytosol)
   Genes: OIA_RS10705

12. rhamnulokinase (RMK), EC 2.7.1.5
   ATP + L-Rhamnulose -> ADP + H+ + L-Rhamnulose 1-phosphate  (cytosol)
   Genes: OIA_RS10700